AGORA2 Staphylococcus epidermidis VCU127: Butanoate metabolism
Organism: Staphylococcus epidermidis VCU127
6 reactions and 11 genes.

1. acetolactate decarboxylase, EC 4.1.1.5
   (S)-2-Acetolactate + H+ => (R)-Acetoin + CO2  (cytosol)
   Genes: SEVCU127_RS08550 or budA [WP_001830626.1]
   MetaNetX MNXR79588

2. acetoin dehydrogenase complex, EC 2.3.1.190
   (R)-Acetoin + CoA + NAD+ <=> Acetaldehyde + Acetyl-CoA + H+ + NADH  (cytosol)
   Genes: SEVCU127_RS01185 and SEVCU127_RS01190 and SEVCU127_RS01180 and SEVCU127_RS01195
   MetaNetX MNXR9077

3. R R butanediol dehydrogenase, EC 1.1.1.4
   R R 2 3 Butanediol + NAD+ <=> (R)-Acetoin + H+ + NADH  (cytosol)
   Genes: SEVCU127_RS07450
   MetaNetX MNXR79587

4. acyl-CoA dehydrogenase (butanoyl-CoA), EC 1.3.8.1
   crotonoyl-CoA(4-) + H+ + NADH <=> Butanoyl-CoA + NAD+  (cytosol)
   Genes: SEVCU127_RS08145 or WP_010959264.1
   MetaNetX MNXR410

5. acetoacetyl-CoA reductase reversible
   Acetoacetyl-CoA + H+ + NADPH => (S)-3-hydroxybutanoyl-CoA(4-) + NADP+  (cytosol)
   Genes: WP_002489863.1 or WP_002489863.1

6. (S,S)-Butane-2,3-diol:NAD+ oxidoreductase, EC 1.1.1.76
   (S,S)-2,3-Butanediol + NAD+ <=> (S)-Acetoin + H+ + NADH  (cytosol)
   Genes: SEVCU127_RS01440
   MetaNetX MNXR7182